Flagellar assembly - Vibrio sp. dhg
KEGG pathway vid02040
Organism: Vibrio sp. dhg (Prokaryotes > Bacteria > other Gammaproteobacteria > Vibrio)
Projected from a reference pathway through KEGG orthologs, so not all of it need apply to this organism.
Only part of this genome's gene assignments is listed here.
Class: Cellular Processes > Cell motility

Genes
  flgC (DBX26_03790): flagellar basal-body rod protein FlgC [K02388]
  DBX26_03795: flagellar hook assembly protein FlgD [K02389]
  flgG (DBX26_03810): flagellar basal-body rod protein FlgG [K02392]
  flgM (DBX26_03765): negative regulator of flagellin synthesis FlgM [K02398]
  flhA (DBX26_10415): flagellar biosynthesis protein FlhA [K02400]
  flhB (DBX26_10420): flagellar biosynthesis protein FlhB [K02401]
  fliD (DBX26_10525): flagellar hook-associated protein 2 [K02407]
  DBX26_10470: flagellar protein export ATPase FliI [K02412; EC 7.4.2.8]
  DBX26_10465: flagella biosynthesis chaperone FliJ [K02413]
  fliN (DBX26_10445): flagellar motor switch protein FliN [K02417]
  fliO (DBX26_10440): flagellar protein FliO/FliZ [K02418]
  fliP (DBX26_10435): flagellar biosynthesis protein FliP [K02419]
  fliQ (DBX26_10430): flagellar biosynthesis protein FliQ [K02420]
  DBX26_03295: flagellar motor protein PomA [K02556]
  motB (DBX26_03300): (GenBank) flagellar motor protein MotB [K02557]
  DBX26_13970: flagellar protein MotX [K21217]
  DBX26_09855: OmpA family protein [K21218]
